One subsystem of MicrobacteriumCGR1_model (morganerobert/MEMOTE-scores-Microbacterium-sp.CGR1-Acidithiobacillus-ferroxidans), a genome-scale metabolic model of an organism or community that the file does not name: 6 reactions and 24 genes.
The model file names no subsystems; reactions are grouped by the subsystem or pathway that their identifiers have in BiGG, VMH, KEGG or MetaCyc, so a group may be only a fragment of its pathway.

reaction | equation | compartment | EC | gene rule | PMID
ATP synthase (four protons for one ATP) | ADP [cytosol] + 4 H+ [extracellular space] + Phosphate [cytosol] <=> ATP [cytosol] + H2O [cytosol] + 3 H+ [cytosol] | several | 3.6.3.14 | AKG07_02175 and AKG07_02180 and AKG07_02185 and AKG07_02190 and AKG07_02195 and AKG07_02200 and AKG07_02205 and AKG07_02210 | -
Nitrite Reductase (NADH) | 5 H+ + 3 NADH + Nitrite => 2 H2O + 3 NAD+ + Ammonium | cytosol | 1.7.1.15, 1.7.1.4 | AKG07_04145 and AKG07_04140 | -
QRr | H+ + NADPH + Ubiquinone <=> NADP+ + Ubiquinol | cytosol | - | AKG07_09585 | -
Thioredoxin reductase (NADPH) | H+ + NADPH + Oxidized thioredoxin => NADP+ + Reduced thioredoxin | cytosol | 1.6.4.5, 1.8.1.9 | AKG07_12600 or (AKG07_12600 and AKG07_14325) or (AKG07_12600 and AKG07_12605) or (AKG07_12600 and AKG07_03380) or (AKG07_12600 and AKG07_14325) or (AKG07_12600 and AKG07_12605) or (AKG07_12600 and AKG07_03380) or (AKG07_04995 and AKG07_14325) or (AKG07_04995 and AKG07_12605) or (AKG07_04995 and AKG07_03380) | -
CYO1a | 2 Ferricytochrome c [cytosol] + 2 H+ [cytosol] + Ubiquinol [cytosol] => 2 Ferrocytochrome c [cytosol] + 2 H+ [extracellular space] + Ubiquinone [cytosol] | several | - | AKG07_06005 and AKG07_06010 and AKG07_06000 | -
CYO1b | 2 Ferrocytochrome c + 0.5 O2 => 2 Ferricytochrome c + H2O | cytosol | - | (AKG07_05270 and AKG07_06040 and AKG07_06035 and AKG07_05995 and AKG07_05260) or (AKG07_05995 and AKG07_05270 and AKG07_06035 and AKG07_06040) | -

Subsystem: Oxidative Phosphorylation